iCN718 strain model 509170.6: Histidine metabolism
Organism: Acinetobacter baumannii strain 509170.6
17 reactions and 24 genes.

- ATP C10H12N5O13P3 + 5-Phospho-alpha-D-ribose 1-diphosphate → Diphosphate + 1-(5-Phosphoribosyl)-ATP in the cytosol. ATP phosphoribosyltransferase (EC 2.4.2.17), encoded by ABAYE2593 or ABAYE3132.
- H2O + 1-(5-Phosphoribosyl)-ATP → H+ + Diphosphate + 1-(5-Phosphoribosyl)-AMP in the cytosol. Phosphoribosyl-ATP pyrophosphatase (EC 3.6.1.31), encoded by ABAYE3428.
- H2O + 1-(5-Phosphoribosyl)-AMP → 1-(5-Phosphoribosyl)-5-[(5-phosphoribosylamino)methylideneamino]imidazole-4-carboxamide in the cytosol. Phosphoribosyl-AMP cyclohydrolase (EC 3.5.4.19), encoded by ABAYE3428.
- 1-(5-Phosphoribosyl)-5-[(5-phosphoribosylamino)methylideneamino]imidazole-4-carboxamide → 5-[(5-phospho-1-deoxyribulos-1-ylamino)methylideneamino]-1-(5-phosphoribosyl)imidazole-4-carboxamide in the cytosol. 1-(5-phosphoribosyl)-5-[(5-phosphoribosylamino)methylideneamino)imidazole-4-carboxamide isomerase (EC 5.3.1.16), encoded by ABAYE0250.
- L-Glutamine + 5-[(5-phospho-1-deoxyribulos-1-ylamino)methylideneamino]-1-(5-phosphoribosyl)imidazole-4-carboxamide → 5-Amino-1-(5-Phospho-D-ribosyl)imidazole-4-carboxamide + D-erythro-1-(Imidazol-4-yl)glycerol 3-phosphate + L-Glutamate + H+ in the cytosol. Imidazole-glycerol-3-phosphate synthase (EC 2.4.2.-, 4.1.3.-, 4.3.2.), encoded by ABAYE0243 or ABAYE0253.
- D-erythro-1-(Imidazol-4-yl)glycerol 3-phosphate → H2O + 3-(Imidazol-4-yl)-2-oxopropyl phosphate in the cytosol. Imidazoleglycerol-phosphate dehydratase (EC 4.2.1.19), encoded by ABAYE0254.
- L-Glutamate + 3-(Imidazol-4-yl)-2-oxopropyl phosphate → 2-Oxoglutarate + L-Histidinol phosphate in the cytosol. Histidinol-phosphate transaminase (EC 2.6.1.9), encoded by ABAYE3130.
- H2O + L-Histidinol phosphate → L-Histidinol + Phosphate in the cytosol. Histidinol-phosphatase (EC 3.1.3.15), no gene assigned.
- H2O + L-Histidinol + 2 NAD+ → 3 H+ + L-Histidine + 2 NADH in the cytosol. Histidinol dehydrogenase (EC 1.1.1.23), encoded by ABAYE3131.
- S-Adenosyl-L-methionine + L-Histidine → N pai Methyl L histidine C7H11N3O2 + S-Adenosyl-L-homocysteine + H+ in the cytosol. HnRNP arginine N methyltransferase (EC 2.1.1.-), encoded by ABAYE0624 or ABAYE2481 or ABAYE2566 or ABAYE2771.
- ATP C10H12N5O13P3 + L-Histidine + TRNA(His) → AMP C10H12N5O7P + L-Histidyl-tRNA(His) + Diphosphate in the cytosol. Histidyl-tRNA synthetase (EC 6.1.1.21), encoded by ABAYE3262.
- L-Histidine → Ammonium + Urocanate in the cytosol. Histidase r (EC 4.3.1.3), encoded by ABAYE0076.
- H2O + Urocanate → 4-Imidazolone-5-propanoate in the cytosol. Urocanase (EC 4.2.1.49), encoded by ABAYE0075.
- 4-Imidazolone-5-propanoate + H2O → N-Formimidoyl-L-glutamate + H+ in the cytosol. Imidazolonepropionase (EC 3.5.2, 3.5.2.7), encoded by ABAYE0078.
- N-Formimidoyl-L-glutamate + H2O + H+ → Formamide + L-Glutamate in the cytosol. Formimidoylglutamase (EC 3.5.3.8), encoded by ABAYE0079.
- H2O + Imidazole-4-acetaldehyde + NAD+ → 2 H+ + Imidazole-4-acetate + NADH in the cytosol. Imidazole acetaldeyde dehydrogenase (EC 1.2.1.3), encoded by ABAYE1028 or ABAYE1460.
- 2 Hydantoin-propionate ⇌ 2 Imidazole-4-acetate + O2 in the cytosol. FBFMO, encoded by ABAYE0129 or ABAYE0435 or ABAYE2606 or ABAYE2614.

Genes: ABAYE2593, ABAYE3132, ABAYE3428, ABAYE0250, ABAYE0243, ABAYE0253, ABAYE0254, ABAYE3130, ABAYE3131, ABAYE0624, ABAYE2481, ABAYE2566, ABAYE2771, ABAYE3262, ABAYE0076, ABAYE0075, ABAYE0078, ABAYE0079, ABAYE1028, ABAYE1460, ABAYE0129, ABAYE0435, ABAYE2606, ABAYE2614